# De Novo Triacylglycerol Biosynthesis TG(18:1(9Z)/20:5(5Z,8Z,11Z,14Z,17Z)/18:1(9Z)) (SMP0022515, PW023390)

Organism: Homo sapiens
Category: Metabolite Pathway / Metabolic

## Summary
A triglyceride (TG, triacylglycerol, TAG, or triacylglyceride) is an ester derived from glycerol and three fatty acids. Triglycerides are the main constituents of body fat in humans and other animals, as well as vegetable fat. They are also present in the blood to enable the bidirectional transference of adipose fat and blood glucose from the liver, and are a major component of human skin oils. (Wikipedia) De novo biosynthesis of triglycerides is also known as the phosphatidic acid pathway, and it is mainly associated with the liver and adipose tissue. All membrane-localized enzymes are coloured dark green in the image. First, dihydroxyacetone phosphate (or glycerone phosphate) from glycolysis is used by the cytosolic enzyme glycerol-3-phosphate dehydrogenase [NAD(+)] to synthesize sn-glycerol 3-phosphate. Second, the mitochondrial outer membrane enzyme glycerol-3-phosphate acyltransferase esterifies an acyl-group to the sn-1 position of sn-glycerol 3-phosphate to form 1-acyl-sn-glycerol 3-phosphate (lysophosphatidic acid or LPA). The next three steps are localized to the endoplasmic reticulum membrane. The enzyme 1-acyl-sn-glycerol-3-phosphate acyltransferase converts LPA into phosphatidic acid (1,2-diacyl-sn-glycerol 3-phosphate) by esterifying an acyl-group to the sn-2 position of the glycerol backbone. Next, magnesium-dependent phosphatidate phosphatase catalyzes the conversion of phosphatidic acid into diacylglycerol. Last, the enzyme diacylglycerol O-acyltransferase synthesizes triacylglycerol from diacylglycerol and a fatty acyl-CoA.

## Proteins
Glycerol-3-phosphate acyltransferase 1, mitochondrial (GPAM, Q9HCL2); Glycerol-3-phosphate dehydrogenase [NAD(+)], cytoplasmic (GPD1, P21695); 1-acyl-sn-glycerol-3-phosphate acyltransferase alpha (AGPAT1, Q99943); Diacylglycerol O-acyltransferase 1 (DGAT1, O75907); Phosphatidate phosphatase LPIN1 (LPIN1, Q14693)

## Metabolites
Coenzyme A; DG(18:1(9Z)/20:5(5Z,8Z,11Z,14Z,17Z)/0:0); Dihydroxyacetone phosphate; Eicosapentaenoyl-CoA; Glycerol 3-phosphate; Hydrogen Ion; LPA(18:1(9Z)/0:0); NAD; NADH; Oleoyl-CoA; PA(18:1(9Z)/20:5(5Z,8Z,11Z,14Z,17Z)); Phosphate; TG(18:1(9Z)/20:5(5Z,8Z,11Z,14Z,17Z)/18:1(9Z)); Water

## Reactions and transport
1. NADH + Dihydroxyacetone phosphate + Hydrogen Ion => NAD + Glycerol 3-phosphate; enzyme: Glycerol-3-phosphate dehydrogenase [NAD(+)], cytoplasmic (GPD1)
2. Oleoyl-CoA + Glycerol 3-phosphate => Coenzyme A + LPA(18:1(9Z)/0:0); enzyme: Glycerol-3-phosphate acyltransferase 1, mitochondrial (GPAM)
3. Eicosapentaenoyl-CoA + LPA(18:1(9Z)/0:0) => Coenzyme A + PA(18:1(9Z)/20:5(5Z,8Z,11Z,14Z,17Z)); enzyme: 1-acyl-sn-glycerol-3-phosphate acyltransferase alpha (AGPAT1)
4. PA(18:1(9Z)/20:5(5Z,8Z,11Z,14Z,17Z)) + Water => DG(18:1(9Z)/20:5(5Z,8Z,11Z,14Z,17Z)/0:0) + Phosphate; enzyme: Phosphatidate phosphatase LPIN1 (LPIN1)
5. Oleoyl-CoA + DG(18:1(9Z)/20:5(5Z,8Z,11Z,14Z,17Z)/0:0) => Coenzyme A + TG(18:1(9Z)/20:5(5Z,8Z,11Z,14Z,17Z)/18:1(9Z)); enzyme: Diacylglycerol O-acyltransferase 1 (DGAT1)

## Linked pathways
Glycolysis via Dihydroxyacetone phosphate

## References
PMID 18238778, PMID 21873652, PMID 16214399, PMID 8944226, PMID 24549054, PMID 7772607, PMID 14702039, PMID 17974005